One subsystem of Rpom_0 (C-CoMP-STC/rpom-fba), a genome-scale metabolic model of an organism or community that the file does not name: 4 reactions and 38 genes.
The model file names no subsystems; reactions are grouped by the subsystem or pathway that their identifiers have in BiGG, VMH, KEGG or MetaCyc, so a group may be only a fragment of its pathway.

1. fatty-acid--CoA ligase (decanoate), peroxisomal, EC 6.2.1.3
   ATP + CoA + decanoate → AMP + decanoyl-CoA + diphosphate  (cytosol)
   Genes: x(1021) or x(1181) or x(1020) or x(1019) or x(1018) or x(1017) or x(1016)

2. decanoyl-CoA dehydrogenase, EC 1.3.8.7
   decanoyl-CoA + an oxidized electron-transfer flavoprotein + H+ ⇌ a reduced electron-transfer flavoprotein + (2E)-dec-2-enoyl-CoA  (cytosol)
   Genes: x(1146) or x(1147) or x(1148) or x(1149) or x(1150) or x(1151) or x(1152) or x(1153) or x(1154) or x(1155) or x(1156) or x(1157) or x(1158) or x(1159) or x(1160) or x(1161) or x(1162) or x(1163)

3. (S)-Hydroxydecanoyl-CoA hydro-lyase, EC 4.2.1.17
   (2E)-dec-2-enoyl-CoA + H2O → (S)-3-hydroxydecanoyl-CoA  (cytosol)
   Genes: x(1037) or x(1038) or x(1039) or x(1040) or x(1041) or x(1042) or x(1060) or x(1043) or x(1044) or x(1045)

4. (S)-Hydroxydecanoyl-CoA:NAD+ oxidoreductase, EC 1.1.1.35
   (S)-3-hydroxydecanoyl-CoA + NAD+ ⇌ 3-oxodecanoyl-CoA + NADH + H+  (cytosol)
   Genes: x(1051) or x(1050)

Subsystem: fatty acid salvage